Cardiolipin Biosynthesis CL(i-14:0/a-13:0/a-15:0/a-17:0)[rac] (SMP0409314, PW421418)

Organism: Mus musculus
Category: Metabolite Pathway / Metabolic
Propagated by homology from PW364176

Description:
Cardiolipin (CL) is an important component of the inner mitochondrial membrane where it constitutes about 20% of the total lipid composition. It is essential for the optimal function of numerous enzymes that are involved in mitochondrial energy metabolism (Wikipedia). Cardiolipin biosynthesis occurs mainly in the mitochondria, but there also exists an alternative synthesis route for CDP-diacylglycerol that takes place in the endoplasmic reticulum. This second route may supplement this pathway. All membrane-localized enzymes are coloured dark green in the image. First, dihydroxyacetone phosphate (or glycerone phosphate) from glycolysis is used by the cytosolic enzyme glycerol-3-phosphate dehydrogenase [NAD(+)] to synthesize sn-glycerol 3-phosphate. Second, the mitochondrial outer membrane enzyme glycerol-3-phosphate acyltransferase esterifies an acyl-group to the sn-1 position of sn-glycerol 3-phosphate to form 1-acyl-sn-glycerol 3-phosphate (lysophosphatidic acid or LPA). Third, the enzyme 1-acyl-sn-glycerol-3-phosphate acyltransferase converts LPA into phosphatidic acid (PA or 1,2-diacyl-sn-glycerol 3-phosphate) by esterifying an acyl-group to the sn-2 position of the glycerol backbone. PA is then transferred to the inner mitochondrial membrane to continue cardiolipin synthesis. Fourth, magnesium-dependent phosphatidate cytidylyltransferase catalyzes the conversion of PA into CDP-diacylglycerol. Fifth, CDP-diacylglycerol--glycerol-3-phosphate 3-phosphatidyltransferase synthesizes phosphatidylglycerophosphate (PGP). Sixth, phosphatidylglycerophosphatase and protein-tyrosine phosphatase dephosphorylates PGP to form phosphatidylglycerol (PG). Last, cardiolipin synthase catalyzes the synthesis of cardiolipin by transferring a phosphatidyl group from a second CDP-diacylglycerol to PG. It requires a divalent metal cation cofactor.

Proteins:
Glycerol-3-phosphate dehydrogenase [NAD(+)], cytoplasmic (Gpd1, P13707); Glycerol-3-phosphate dehydrogenase [NAD(+)], cytoplasmic (Gpd1, Q5DTS5); 1-Acyl-sn-glycerol-3-phosphate acyltransferase epsilon (Agpat5, Q9D1E8); 1-acyl-sn-glycerol-3-phosphate acyltransferase epsilon (Agpat5, Q8CGN6); Phosphatidate cytidylyltransferase 2 (Cds2, Q99L43); Phosphatidate cytidylyltransferase 2 (Cds2, Q6NSU1); CDP-diacylglycerol--glycerol-3-phosphate 3-phosphatidyltransferase, mitochondrial (Pgs1, Q8BHF7); CDP-diacylglycerol--glycerol-3-phosphate 3-phosphatidyltransferase, mitochondrial (Pgs1, Q8R4R7); Phosphatidylglycerophosphatase and protein-tyrosine phosphatase 1 (Ptpmt1, Q66GT5); Phosphatidylglycerophosphatase and protein-tyrosine phosphatase 1 (Ptpmt1, Q9D622); Glycerol-3-phosphate acyltransferase; Cardiolipin synthase

Genes in the diagram:
Gpam, Crls1

Metabolites:
Anteisotridecanoyl-CoA; CDP-DG(a-15:0/a-17:0); CDP-DG(i-14:0/a-13:0); Coenzyme A; Cytidine monophosphate; Cytidine triphosphate; Dihydroxyacetone phosphate; Glycerol 3-phosphate; Hydrogen Ion; Isotetradecanoyl-CoA; LysoPA(i-14:0/0:0); NAD; NADH; PA(i-14:0/a-13:0); PG(16:0/16:0); PGP(i-14:0/a-13:0); Phosphate; Pyrophosphate; Water

Reactions among these elements:
1. Dihydroxyacetone phosphate + NADH => Glycerol 3-phosphate + NAD; catalysed by Glycerol-3-phosphate dehydrogenase [NAD(+)], cytoplasmic (Gpd1)
2. Isotetradecanoyl-CoA + Glycerol 3-phosphate => Coenzyme A + LysoPA(i-14:0/0:0); catalysed by Glycerol-3-phosphate acyltransferase
3. LysoPA(i-14:0/0:0) + Anteisotridecanoyl-CoA => PA(i-14:0/a-13:0) + Coenzyme A; catalysed by 1-Acyl-sn-glycerol-3-phosphate acyltransferase epsilon
4. Cytidine triphosphate + PA(i-14:0/a-13:0) => Pyrophosphate + CDP-DG(i-14:0/a-13:0); catalysed by Phosphatidate cytidylyltransferase 2
5. CDP-DG(i-14:0/a-13:0) + Glycerol 3-phosphate => PGP(i-14:0/a-13:0) + Cytidine monophosphate; catalysed by CDP-diacylglycerol--glycerol-3-phosphate 3-phosphatidyltransferase, mitochondrial

References:
PMID 3027100, PMID 3755721, PMID 3015943, PMID 1721057, PMID 16682971, PMID 16141072